One subsystem of Rectum.out.p_ctg.gfa.seq.fa.len.circular.fa.121 (ParkinsonLab/ChickenGIT_modeling), a genome-scale metabolic model of an organism or community that the file does not name: 3 reactions and 3 genes.

1. ATP phosphohydrolase (protein-secreting), EC 7.6.2.2, 3.6.3.44
   H2O + ATP => Phosphate + H+ + ADP  (cytosol)
   Genes: Rectum_out_p_ctg_gfa_seq_fa_len_circular_391501_392244 or Rectum_out_p_ctg_gfa_seq_fa_len_circular_93950_95695

2. 5,10-Methylenetetrahydrofolate:dUMP C-methyltransferase, EC 2.1.1.45
   5-10-Methylenetetrahydrofolate + dUMP => Dihydrofolate + dTMP  (cytosol)
   Genes: Rectum_out_p_ctg_gfa_seq_fa_len_circular_1116266_1115451

3. TMDSf, EC 2.1.1.45
   5-10-Methylenetetrahydrofolate + dUMP + FMNH2 <=> H+ + Tetrahydrofolate + dTMP + FMN  (cytosol)
   Genes: Rectum_out_p_ctg_gfa_seq_fa_len_circular_1116266_1115451

Genes: Rectum_out_p_ctg_gfa_seq_fa_len_circular_391501_392244, Rectum_out_p_ctg_gfa_seq_fa_len_circular_93950_95695, Rectum_out_p_ctg_gfa_seq_fa_len_circular_1116266_1115451

Subsystem: pyrimidine deoxyribonucleotides biosynthesis from CTP